One subsystem of 28091.9 (emmamglass/Bacterial_Pathogens_GENRE_Database), a genome-scale metabolic model of Neisseria weaveri: 4 reactions and 6 genes.
The model file names no subsystems; reactions are grouped by the subsystem or pathway that their identifiers have in BiGG, VMH, KEGG or MetaCyc, so a group may be only a fragment of its pathway.
Gene identifiers with a prefix, such as pca:Pcar_2506, appear to be sequence matches in KEGG and can belong to other species.

1. 2-phenyl-1,3-propanediol monocarbamate:NAD+ oxidoreductase, EC 1.1.1.1
   2-Phenyl-1,3-propanediol monocarbamate + NAD ⇌ 3-Carbamoyl-2-phenylpropionaldehyde + NADH + H+  (cytosol)
   Genes: pca:Pcar_2506 or std:SPPN_10495 or nwe:SAMEA3174300_1348

2. 4-hydroxy-5-phenyltetrahydro-1,3-oxazin-2-one:NAD+ oxidoreductase, EC 1.1.1.1
   4-Hydroxy-5-phenyltetrahydro-1,3-oxazin-2-one + NAD → 5-Phenyl-1,3-oxazinane-2,4-dione + NADH + H+  (cytosol)
   Genes: pca:Pcar_2506 or std:SPPN_10495 or nwe:SAMEA3174300_1348

3. alcophosphamide:NAD+ oxidoreductase, EC 1.1.1.1
   Aldophosphamide + NADH + H+ ⇌ Alcophosphamide + NAD  (cytosol)
   Genes: pca:Pcar_2506 or std:SPPN_10495 or nwe:SAMEA3174300_1348

4. 4-Glutathionyl Cyclophosphamide Hydrolase, EC 2.5.1.18
   GSH + Aldophosphamide ⇌ 4-Glutathionyl cyclophosphamide + H2O  (cytosol)
   Genes: rei:IE4771_CH02449 or calo:Cal7507_4477 or halc:EY643_12955

Subsystem: Drug metabolism - cytochrome P450